Reactions with no subsystem in an organism or community that the file does not name
Subsystem of E. coli iJR904 (bioasp/meneco-pp), a genome-scale metabolic model of an organism or community that the file does not name. It holds 17 reactions.

1. ALDD19x
   H2O + NAD+ + Phenylacetaldehyde → 2 H+ + Phenylacetic acid + NADH  (cytosol)

2. DsbC:glutathione thiotransferase (DSBCGT)
   Protein disulfide isomerase II (oxidized) + 2 Reduced glutathione → Oxidized glutathione + Protein disulfide isomerase II (reduced)  (periplasm)

3. DsbD reductase (DSBDR)
   Fused thiol:disulfide interchange protein (oxidized) + Reduced thioredoxin → Fused thiol:disulfide interchange protein (reduced) + Oxidized thioredoxin  (cytosol)

4. DsbG:glutathione thiotransferase (DSBGGT)
   Periplasmic disulfide isomerase/thiol-disulphide oxidase (oxidized) + 2 Reduced glutathione → Oxidized glutathione + Periplasmic disulfide isomerase/thiol-disulphide oxidase (reduced)  (periplasm)

5. Flavodoxin reductase (NADPH) (FLDR), EC 1.19.1.1, 1.19.1.
   Flavodoxin (oxidized) - obsolete + H+ + NADPH → NADP+ + Flavodoxin (reduced) - obsolete  (cytosol)

6. Glutaredoxin reductase (GRXR), EC 1.8.4.2
   Glutaredoxin (oxidized) + 2 Reduced glutathione → Glutaredoxin (reduced) + Oxidized glutathione  (cytosol)

7. KAT2
   3-Oxohexanoyl-CoA + CoA → Butanoyl-CoA + Acetyl-CoA  (cytosol)

8. KAT3
   3-Oxooctanoyl-CoA + CoA → Hexanoyl-CoA (n-C6:0CoA) + Acetyl-CoA  (cytosol)

9. KAT4
   3-Oxodecanoyl-CoA + CoA → Octanoyl-CoA (n-C8:0CoA) + Acetyl-CoA  (cytosol)

10. KAT5
   3-Oxododecanoyl-CoA + CoA → Decanoyl-CoA (n-C10:0CoA) + Acetyl-CoA  (cytosol)

11. KAT6
   3-Oxotetradecanoyl-CoA + CoA → Dodecanoyl-CoA (n-C12:0CoA) + Acetyl-CoA  (cytosol)

12. KAT7
   3-Oxohexadecanoyl-CoA + CoA → Tetradecanoyl-CoA (n-C14:0CoA) + Acetyl-CoA  (cytosol)

13. KAT8
   3oodcoa + CoA → Palmitoyl-CoA (n-C16:0CoA) + Acetyl-CoA  (cytosol)

14. ODECOAI
   Octadecenoyl-CoA (n-C18:1CoA) → Trans-Octadec-2-enoyl-CoA  (cytosol)

15. Superoxide dismutase (SPODMpp), EC 1.15.1.1
   2 H+ + 2 Superoxide anion → Hydrogen peroxide + O2  (periplasm)

16. TDECOAI
   Tetradecenoyl-CoA (n-C14:1CoA) → Trans-Tetradec-2-enoyl-CoA  (cytosol)

17. VPAMT
   3-Methyl-2-oxobutanoate + ala-L → Pyruvate + val-L  (cytosol)